GABA shunt in Mus musculus
Subsystem of mitoMAP (inclusive Mouse-GEM GPR patch) (james-os/Metabolic-pipeline), a genome-scale metabolic model of Mus musculus. It holds 3 reactions and 6 genes.

- L-Glutamate + H → 4-Aminobutanoate + CO2 in the cytosol. GLUDC L-Glutamate --> 4-Aminobutanoate + CO2 (EC 4.1.1.15), encoded by (Gad2 or Gad2) or Gad1.
- 4-Aminobutanoate + 2-Oxoglutarate ⇌ L-Glutamate + Succinate semialdehyde in the mitochondrion. ABTArm 4-Aminobutanoate + 2-Oxoglutarate --> Succinate semialdehyde + L-Glutamate (EC 2.6.1.19), encoded by Abat or ENSG00000183044.
- H2O + NAD + Succinate semialdehyde → 2 H + NADH + Succinate in the mitochondrion. r0178 Succinate semialdehyde + NAD+ + H2O --> Succinate + NADH + H+, encoded by Aldh5a1 or ENSG00000112294.